Pathway: Metabolic pathways - Planococcus faecalis (part 5 of 7)
KEGG pathway pfae01100
Organism: Planococcus faecalis (Prokaryotes > Bacteria > Bacilli > Planococcus)
Derived from the reference map by orthology, which does not show that the pathway is active here.

## Further reactions
- L-Arginine <=> L-Ornithine + Urea. L-Arginine + H2O <=> L-Ornithine + Urea (R00551, EC 3.5.3.1). Catalysed by arginase: AJGP001_00925.
- Propanoyl-CoA <=> Propenoyl-CoA. Electron-transferring flavoprotein + Propanoyl-CoA <=> Reduced electron-transferring flavoprotein + Propenoyl-CoA (R04432, EC 1.3.8.1). Catalysed by butyryl-CoA dehydrogenase: AJGP001_14050.
- O-Phospho-L-homoserine <=> L-Threonine. O-Phospho-L-homoserine + H2O <=> L-Threonine + Orthophosphate (R01466, EC 4.2.3.1). Catalysed by threonine synthase: AJGP001_12745.
- Ascorbate <=> L-Ascorbate 6-phosphate. Protein N(pi)-phospho-L-histidine + Ascorbate <=> Protein histidine + L-Ascorbate 6-phosphate (R07671, EC 2.7.1.194). Catalysed by ascorbate PTS system EIIB component: AJGP001_04305; ascorbate PTS system EIIC component: AJGP001_04310.
- Acetoacetate <=> (R)-3-Hydroxybutanoate. (R)-3-Hydroxybutanoate + NAD+ <=> Acetoacetate + NADH + H+ (R01361, EC 1.1.1.30). Catalysed by 3-hydroxybutyrate dehydrogenase: AJGP001_04435.
- 3-Aminopropanal <=> beta-Alanine. 3-Aminopropanal + NAD+ + H2O <=> beta-Alanine + NADH + H+ (R00904, EC 1.2.1.3). Catalysed by aldehyde dehydrogenase (NAD+): AJGP001_04525, AJGP001_12240.
- Decaprenol phosphate + UDP-N-acetyl-D-glucosamine <=> GlcNAc-pyrophosphoryldecaprenol. UDP-N-acetyl-D-glucosamine + Decaprenol phosphate <=> UMP + GlcNAc-pyrophosphoryldecaprenol (R12075, EC 2.7.8.35). Catalysed by UDP-GlcNAc:undecaprenyl-phosphate/decaprenyl-phosphate GlcNAc-1-phosphate transferase: AJGP001_12645.
- 1D-myo-Inositol 3-phosphate <=> myo-Inositol. 1D-myo-Inositol 3-phosphate + H2O <=> myo-Inositol + Orthophosphate (R01187, EC 3.1.3.25). Catalysed by myo-inositol-1(or 4)-monophosphatase: AJGP001_11935.
- N4-Acetylaminobutanal <=> 4-Acetamidobutanoate. N4-Acetylaminobutanal + NAD+ + H2O <=> 4-Acetamidobutanoate + NADH + H+ (R05050, EC 1.2.1.3). Catalysed by aldehyde dehydrogenase (NAD+): AJGP001_04525, AJGP001_12240.
- 1-Acyl-sn-glycerol 3-phosphate <=> Phosphatidate. Phosphatidate + CoA <=> 1-Acyl-sn-glycerol 3-phosphate + Acyl-CoA (R02241, EC 2.3.1.51). Catalysed by 1-acyl-sn-glycerol-3-phosphate acyltransferase: AJGP001_09305, AJGP001_10430.
- [Lipoyl-carrier protein E2]-N6-octanoyl-L-lysine <=> Enzyme N6-(dihydrolipoyl)lysine. [Lipoyl-carrier protein E2]-N6-octanoyl-L-lysine + [Fe-S] cluster scaffold protein carrying a [4Fe-4S]2+ cluster + 2 S-Adenosyl-L-methionine + 2 Reduced [2Fe-2S] ferredoxin + 8 H+ <=> Enzyme N6-(dihydrolipoyl)lysine + [Fe-S] cluster scaffold protein + 2 Hydrogen sulfide + 4 Fe2+ + 2 L-Methionine + 2 5'-Deoxyadenosine + 2 Oxidized [2Fe-2S] ferredoxin (R12423, EC 2.8.1.8). Catalysed by lipoyl synthase: AJGP001_05810.
- 2,5-Dioxopentanoate <=> 2-Oxoglutarate. 2,5-Dioxopentanoate + NADP+ + H2O <=> 2-Oxoglutarate + NADPH + H+ (R00264, EC 1.2.1.3). Catalysed by aldehyde dehydrogenase (NAD+): AJGP001_04525, AJGP001_12240.
- Succinate semialdehyde <=> Succinate. Succinate semialdehyde + NAD+ + H2O <=> Succinate + NADH + H+ (R00713, EC 1.2.1.16). Catalysed by succinate-semialdehyde dehydrogenase / glutarate-semialdehyde dehydrogenase: gabD.
- Succinate semialdehyde <=> Succinate. Succinate semialdehyde + NADP+ + H2O <=> Succinate + NADPH + H+ (R00714, EC 1.2.1.16, 1.2.1.79). Catalysed by succinate-semialdehyde dehydrogenase / glutarate-semialdehyde dehydrogenase: gabD.
- alpha-D-Glucose 6-phosphate <=> D-Glucose 1-phosphate. D-Glucose 1-phosphate <=> alpha-D-Glucose 6-phosphate (R00959, EC 5.4.2.2). Catalysed by phosphoglucomutase: AJGP001_05200.
- L-Arogenate <=> L-Phenylalanine. L-Arogenate <=> L-Phenylalanine + H2O + CO2 (R00691, EC 4.2.1.51). Catalysed by prephenate dehydratase: AJGP001_07275.
- L-Glutamate 5-semialdehyde <=> L-Glutamate. L-Glutamate 5-semialdehyde + NADP+ + H2O <=> L-Glutamate + NADPH + H+ (R13148, EC 1.2.1.88). Catalysed by 1-pyrroline-5-carboxylate dehydrogenase: AJGP001_05950.
- Hexadecanoic acid <=> Palmitoyl-CoA. ATP + Hexadecanoic acid + CoA <=> AMP + Palmitoyl-CoA + Diphosphate (R01280, EC 6.2.1.3). Catalysed by long-chain-fatty-acid---CoA ligase: AJGP001_03810, AJGP001_05425, AJGP001_06965, AJGP001_08620.
- D-Ribose 5-phosphate <=> 5-Phospho-alpha-D-ribose 1-diphosphate. ATP + D-Ribose 5-phosphate <=> AMP + 5-Phospho-alpha-D-ribose 1-diphosphate (R01049, EC 2.7.6.1). Catalysed by ribose-phosphate pyrophosphokinase: AJGP001_00265, AJGP001_16160.
- D-Ribose 5-phosphate + D-Glyceraldehyde 3-phosphate + L-Glutamine <=> Pyridoxal phosphate. D-Ribose 5-phosphate + D-Glyceraldehyde 3-phosphate + L-Glutamine <=> Pyridoxal phosphate + L-Glutamate + 3 H2O + Orthophosphate (R10089, EC 4.3.3.6). Catalysed by pyridoxal 5'-phosphate synthase pdxS subunit: AJGP001_00070; pyridoxal 5'-phosphate synthase pdxT subunit: AJGP001_00075.
- 2-Oxoadipate <=> Glutaryl-CoA. 2-Oxoadipate + CoA + NAD+ <=> Glutaryl-CoA + CO2 + NADH + H+ (R01933, EC 1.2.1.-). Catalysed by dihydrolipoyl dehydrogenase: AJGP001_08025, AJGP001_11970; 2-oxoglutarate dehydrogenase E2 component (dihydrolipoamide succinyltransferase): AJGP001_09225.
- Malonyl-[acyl-carrier protein] + Hexadecanoyl-[acp] <=> 3-Oxostearoyl-[acp]. Hexadecanoyl-[acp] + Malonyl-[acyl-carrier protein] <=> 3-Oxostearoyl-[acp] + Acyl-carrier protein + CO2 (R07762, EC 2.3.1.179). Catalysed by 3-oxoacyl-[acyl-carrier-protein] synthase II: AJGP001_12445.
- 3-Oxostearoyl-[acp] <=> (3R)-3-Hydroxyoctadecanoyl-[acyl-carrier protein]. 3-Oxostearoyl-[acp] + NADPH + H+ <=> (3R)-3-Hydroxyoctadecanoyl-[acyl-carrier protein] + NADP+ (R07763, EC 1.1.1.100). Catalysed by 3-oxoacyl-[acyl-carrier protein] reductase: AJGP001_04520, AJGP001_09815, AJGP001_11140, AJGP001_11435.
- (3R)-3-Hydroxyoctadecanoyl-[acyl-carrier protein] <=> (2E)-Octadecenoyl-[acp]. (3R)-3-Hydroxyoctadecanoyl-[acyl-carrier protein] <=> (2E)-Octadecenoyl-[acp] + H2O (R07764, EC 2.3.1.-, 4.2.1.-). Catalysed by 3-hydroxyacyl-[acyl-carrier-protein] dehydratase: AJGP001_13850.
- (2E)-Octadecenoyl-[acp] <=> Octadecanoyl-[acyl-carrier protein]. (2E)-Octadecenoyl-[acp] + NADH + H+ <=> Octadecanoyl-[acyl-carrier protein] + NAD+ (R07765, EC 1.3.1.9). Catalysed by enoyl-[acyl-carrier protein] reductase I: AJGP001_12310.
- Octanoic acid <=> [Lipoyl-carrier protein E2]-N6-octanoyl-L-lysine. ATP + Octanoic acid + Lipoyl-carrier protein E2 <=> [Lipoyl-carrier protein E2]-N6-octanoyl-L-lysine + AMP + Diphosphate (R12429, EC 6.3.1.20). Catalysed by lipoate---protein ligase: AJGP001_05400.
- Retinol <=> Retinal. Retinol + NAD+ <=> Retinal + NADH + H+ (R02124, EC 1.1.1.1). Catalysed by S-(hydroxymethyl)glutathione dehydrogenase / alcohol dehydrogenase: AJGP001_09570, AJGP001_14435.
- CoA <=> Acyl-carrier protein. CoA + Apo-[acyl-carrier protein] <=> Adenosine 3',5'-bisphosphate + Acyl-carrier protein (R01625, EC 2.7.8.7). Catalysed by holo-[acyl-carrier protein] synthase: AJGP001_02680.
- Hexadecanoyl-[acp] <=> Hexadecenoyl-[acyl-carrier protein]. Hexadecanoyl-[acp] + 2 Reduced ferredoxin + Oxygen + 2 H+ <=> Hexadecenoyl-[acyl-carrier protein] + 2 Oxidized ferredoxin + 2 H2O (R08161, EC 1.14.19.2). Catalysed by acyl-[acyl-carrier protein] desaturase: AJGP001_10085.
- Acetoacetyl-CoA <=> Acetoacetate. Succinyl-CoA + Acetoacetate <=> Succinate + Acetoacetyl-CoA (R00410, EC 2.8.3.5). Catalysed by 3-oxoacid CoA-transferase subunit A: AJGP001_06395; 3-oxoacid CoA-transferase subunit B: AJGP001_06400.
- Acetoacetyl-CoA <=> (S)-3-Hydroxybutanoyl-CoA. (S)-3-Hydroxybutanoyl-CoA + NADP+ <=> Acetoacetyl-CoA + NADPH + H+ (R01976, EC 1.1.1.157). Catalysed by 3-hydroxybutyryl-CoA dehydrogenase: AJGP001_14060.
- Propanoyl-CoA <=> 2-Methylacetoacetyl-CoA. Propanoyl-CoA + Acetyl-CoA <=> CoA + 2-Methylacetoacetyl-CoA (R00927, EC 2.3.1.16). Catalysed by acetyl-CoA acyltransferase: AJGP001_02365, AJGP001_05700.
- Propanoyl-CoA <=> Enzyme N6-(S-propyldihydrolipoyl)lysine. Propanoyl-CoA + Enzyme N6-(dihydrolipoyl)lysine <=> CoA + Enzyme N6-(S-propyldihydrolipoyl)lysine (R10998, EC 2.3.1.168). Catalysed by 2-oxoisovalerate dehydrogenase E2 component (dihydrolipoyl transacylase): AJGP001_08040.
- L-Glutamate <=> L-Glutamine. L-Glutamine + H2O <=> L-Glutamate + Ammonia (R00256, EC 3.5.1.2, 6.3.5.5). Catalysed by glutaminase: AJGP001_14670; carbamoyl-phosphate synthase large subunit: AJGP001_00305, AJGP001_11610; carbamoyl-phosphate synthase small subunit: AJGP001_00310, AJGP001_11615; phosphoribosylformylglycinamidine synthase subunit PurQ / glutaminase: AJGP001_04625.
- 2-Oxoglutaramate <=> 2-Oxoglutarate. 2-Oxoglutaramate + H2O <=> 2-Oxoglutarate + Ammonia (R00269, EC 3.5.1.3). Catalysed by omega-amidase: AJGP001_15285.
- L-Glutamate <=> D-Glutamate (R00260, EC 5.1.1.3). Catalysed by glutamate racemase: AJGP001_07030.
- 2-Oxoglutarate <=> L-Glutamate. 2 L-Glutamate + NADP+ <=> L-Glutamine + 2-Oxoglutarate + NADPH + H+ (R00114, EC 1.4.1.13). Catalysed by glutamate synthase (NADPH) large chain: AJGP001_15490; glutamate synthase (NADPH) small chain: AJGP001_15485.
- L-Glutamate <=> (S)-1-Pyrroline-5-carboxylate. (S)-1-Pyrroline-5-carboxylate + NAD+ + 2 H2O <=> L-Glutamate + NADH + H+ (R00707, EC 1.2.1.88). Catalysed by 1-pyrroline-5-carboxylate dehydrogenase: AJGP001_05950.
- 2-Oxoglutarate <=> L-Glutamate. L-Glutamate + NAD+ + H2O <=> 2-Oxoglutarate + Ammonia + NADH + H+ (R00243, EC 1.4.1.2, 1.4.1.3). Catalysed by glutamate dehydrogenase: AJGP001_05960; glutamate dehydrogenase (NAD(P)+): AJGP001_01835.
- (4R)-4-Hydroxy-2-oxoglutarate <=> L-erythro-4-Hydroxyglutamate. L-erythro-4-Hydroxyglutamate + 2-Oxoglutarate <=> (4R)-4-Hydroxy-2-oxoglutarate + L-Glutamate (R05052, EC 2.6.1.1). Catalysed by aspartate aminotransferase: AJGP001_10235.
- L-erythro-4-Hydroxyglutamate <=> L-1-Pyrroline-3-hydroxy-5-carboxylate. L-1-Pyrroline-3-hydroxy-5-carboxylate + NAD+ + 2 H2O <=> L-erythro-4-Hydroxyglutamate + NADH + H+ (R04444, EC 1.2.1.88). Catalysed by 1-pyrroline-5-carboxylate dehydrogenase: AJGP001_05950.
- L-erythro-4-Hydroxyglutamate <=> L-1-Pyrroline-3-hydroxy-5-carboxylate. L-1-Pyrroline-3-hydroxy-5-carboxylate + NADP+ + 2 H2O <=> L-erythro-4-Hydroxyglutamate + NADPH + H+ (R04445, EC 1.2.1.88). Catalysed by 1-pyrroline-5-carboxylate dehydrogenase: AJGP001_05950.
- L-erythro-4-Hydroxyglutamate <=> L-4-Hydroxyglutamate semialdehyde. L-erythro-4-Hydroxyglutamate + NADH + H+ <=> L-4-Hydroxyglutamate semialdehyde + NAD+ + H2O (R05051, EC 1.2.1.88). Catalysed by 1-pyrroline-5-carboxylate dehydrogenase: AJGP001_05950.
- (4R)-4-Hydroxy-2-oxoglutarate <=> L-erythro-4-Hydroxyglutamate. D-Aspartate + (4R)-4-Hydroxy-2-oxoglutarate <=> Oxaloacetate + L-erythro-4-Hydroxyglutamate (R05053, EC 2.6.1.21). Catalysed by D-alanine transaminase: AJGP001_06435.
- Glycolaldehyde <=> Glycolate. Glycolaldehyde + NAD+ + H2O <=> Glycolate + NADH + H+ (R01333, EC 1.2.1.21). Catalysed by lactaldehyde dehydrogenase / glycolaldehyde dehydrogenase: AJGP001_02170.
- Pyridoxine <=> Pyridoxine phosphate. ATP + Pyridoxine <=> ADP + Pyridoxine phosphate (R01909, EC 2.7.1.35). Catalysed by pyridoxine kinase: AJGP001_14225.
- Glycine <=> L-2-Amino-3-oxobutanoic acid. Acetyl-CoA + Glycine <=> CoA + L-2-Amino-3-oxobutanoic acid (R00371, EC 2.3.1.29). Catalysed by glycine C-acetyltransferase: AJGP001_14275.
- alpha-Aminopropiononitrile <=> Alanine. alpha-Aminopropiononitrile + 2 H2O <=> Alanine + Ammonia (R03542, EC 3.5.5.1). Catalysed by nitrilase: AJGP001_15845.
- gamma-Amino-gamma-cyanobutanoate <=> Glutamate. gamma-Amino-gamma-cyanobutanoate + 2 H2O <=> Glutamate + Ammonia (R01887, EC 3.5.5.1). Catalysed by nitrilase: AJGP001_15845.
- Acetate <=> Acetyl adenylate. ATP + Acetate <=> Diphosphate + Acetyl adenylate (R00316, EC 6.2.1.1). Catalysed by acetyl-CoA synthetase: AJGP001_06545, AJGP001_06610.
- Acetyl adenylate <=> Acetyl-CoA. Acetyl adenylate + CoA <=> AMP + Acetyl-CoA (R00236, EC 6.2.1.1). Catalysed by acetyl-CoA synthetase: AJGP001_06545, AJGP001_06610.
- Acetaldehyde <=> Acetate. Acetaldehyde + NAD+ + H2O <=> Acetate + NADH + H+ (R00710, EC 1.2.1.3). Catalysed by aldehyde dehydrogenase (NAD+): AJGP001_04525, AJGP001_12240.
- Acetaldehyde <=> Acetate. Acetaldehyde + NADP+ + H2O <=> Acetate + NADPH + H+ (R00711, EC 1.2.1.-). Catalysed by aldehyde dehydrogenase: AJGP001_15335.
- Methylphosphonate <=> alpha-D-Ribose 1-methylphosphonate 5-triphosphate. ATP + Methylphosphonate <=> alpha-D-Ribose 1-methylphosphonate 5-triphosphate + Adenine (R10185, EC 2.7.8.37). Catalysed by alpha-D-ribose 1-methylphosphonate 5-triphosphate synthase subunit PhnL: AJGP001_16445; alpha-D-ribose 1-methylphosphonate 5-triphosphate synthase subunit PhnI: AJGP001_16465; alpha-D-ribose 1-methylphosphonate 5-triphosphate synthase subunit PhnH: AJGP001_16470; alpha-D-ribose 1-methylphosphonate 5-triphosphate synthase subunit PhnG: AJGP001_16475.
- alpha-D-Ribose 1-methylphosphonate 5-triphosphate <=> alpha-D-Ribose 1-methylphosphonate 5-phosphate. alpha-D-Ribose 1-methylphosphonate 5-triphosphate + H2O <=> alpha-D-Ribose 1-methylphosphonate 5-phosphate + Diphosphate (R10186, EC 3.6.1.63). Catalysed by alpha-D-ribose 1-methylphosphonate 5-triphosphate diphosphatase: AJGP001_16450.
- alpha-D-Ribose 1-methylphosphonate 5-phosphate <=> alpha-D-Ribose 1,2-cyclic phosphate 5-phosphate. alpha-D-Ribose 1-methylphosphonate 5-phosphate + S-Adenosyl-L-methionine + Reduced acceptor <=> alpha-D-Ribose 1,2-cyclic phosphate 5-phosphate + Methane + L-Methionine + 5'-Deoxyadenosine + Acceptor (R10204, EC 4.7.1.1). Catalysed by alpha-D-ribose 1-methylphosphonate 5-phosphate C-P lyase: AJGP001_16460.
- Methylglyoxal <=> Pyruvate. Methylglyoxal + NAD+ + H2O <=> Pyruvate + NADH + H+ (R00203, EC 1.2.1.22). Catalysed by lactaldehyde dehydrogenase / glycolaldehyde dehydrogenase: AJGP001_02170.
- Pyruvate <=> (R)-Lactate. (R)-Lactate + 2 Ferricytochrome c <=> Pyruvate + 2 Ferrocytochrome c + 2 H+ (R00197, EC 1.1.2.4). Catalysed by D-lactate dehydrogenase (cytochrome): AJGP001_03900.
- Pyruvate <=> Acetyl phosphate. Pyruvate + Orthophosphate + Oxygen <=> Acetyl phosphate + Hydrogen peroxide + CO2 (R00207, EC 1.2.3.3). Catalysed by pyruvate oxidase: AJGP001_08655.
- Pyruvate <=> Acetyl-CoA. Pyruvate + CoA + NAD+ <=> Acetyl-CoA + CO2 + NADH + H+ (R00209, EC 1.2.1.104). Catalysed by pyruvate dehydrogenase E1 component subunit alpha: AJGP001_11985; pyruvate dehydrogenase E1 component subunit beta: AJGP001_11980; dihydrolipoyl dehydrogenase: AJGP001_08025, AJGP001_11970; pyruvate dehydrogenase E2 component (dihydrolipoyllysine-residue acetyltransferase): AJGP001_11975.
- Pyruvate <=> L-Cysteine. L-Cysteine + H2O <=> Hydrogen sulfide + Pyruvate + Ammonia (R00782, EC 4.4.1.1, 4.4.1.13). Catalysed by cysteine-S-conjugate beta-lyase: AJGP001_12830; cysteine-S-conjugate beta-lyase: AJGP001_15210, AJGP001_16145; cystathionine gamma-lyase / homocysteine desulfhydrase: AJGP001_14280.
- L-Cystine <=> Thiocysteine. L-Cystine + H2O <=> Pyruvate + Ammonia + Thiocysteine (R02408, EC 4.4.1.1, 4.4.1.13). Catalysed by cysteine-S-conjugate beta-lyase: AJGP001_12830; cysteine-S-conjugate beta-lyase: AJGP001_15210, AJGP001_16145; cystathionine gamma-lyase / homocysteine desulfhydrase: AJGP001_14280.
- L-Cysteate <=> 3-Sulfopyruvate. L-Cysteate + 2-Oxoglutarate <=> 3-Sulfopyruvate + L-Glutamate (R02433, EC 2.6.1.1). Catalysed by aspartate aminotransferase: AJGP001_10235.
- Pyruvate <=> D-Alanine. D-Alanine + 2-Oxoglutarate <=> Pyruvate + D-Glutamate (R01148, EC 2.6.1.21). Catalysed by D-alanine transaminase: AJGP001_06435.
- D-Alanine <=> D-Alanyl-D-alanine. ATP + 2 D-Alanine <=> ADP + Orthophosphate + D-Alanyl-D-alanine (R01150, EC 6.3.2.4). Catalysed by D-alanine-D-alanine ligase: AJGP001_02645.
- Pyruvate <=> D-Alanine. D-Amino acid + Pyruvate <=> 2-Oxo acid + D-Alanine (R01344, EC 2.6.1.21). Catalysed by D-alanine transaminase: AJGP001_06435.
- Pyruvate <=> Mercaptopyruvate. Mercaptopyruvate + Thioredoxin <=> Hydrogen sulfide + Pyruvate + Thioredoxin disulfide (R03105, EC 2.8.1.2). Catalysed by thiosulfate/3-mercaptopyruvate sulfurtransferase: AJGP001_04385, AJGP001_10150.
- 3-Sulfinylpyruvate <=> 3-Sulfino-L-alanine. 3-Sulfino-L-alanine + 2-Oxoglutarate <=> 3-Sulfinylpyruvate + L-Glutamate (R02619, EC 2.6.1.1). Catalysed by aspartate aminotransferase: AJGP001_10235.
- L-Cysteine + [Enzyme]-cysteine <=> [Enzyme]-S-sulfanylcysteine. [Enzyme]-cysteine + L-Cysteine <=> [Enzyme]-S-sulfanylcysteine + L-Alanine (R07460, EC 2.8.1.7). Catalysed by cysteine desulfurase: AJGP001_06600, AJGP001_07400.
- Mercaptopyruvate <=> L-Cysteine. L-Cysteine + 2-Oxoglutarate <=> Mercaptopyruvate + Glutamate (R00896, EC 2.6.1.1). Catalysed by aspartate aminotransferase: AJGP001_10235.
- Phosphoenolpyruvate <=> Pyruvate. Nucleoside triphosphate + Pyruvate <=> NDP + Phosphoenolpyruvate (R02320, EC 2.7.1.40). Catalysed by pyruvate kinase: AJGP001_06740.
- L-Threonine O-3-phosphate <=> D-1-Aminopropan-2-ol O-phosphate. L-Threonine O-3-phosphate <=> D-1-Aminopropan-2-ol O-phosphate + CO2 (R06530, EC 4.1.1.81). Catalysed by threonine-phosphate decarboxylase: AJGP001_14115.
- Glyoxylate <=> Glycolate. Glycolate + NAD+ <=> Glyoxylate + NADH + H+ (R00717, EC 1.1.1.26). Catalysed by glyoxylate reductase: AJGP001_14500.
- 2-Oxoglutarate <=> Succinyl-CoA. 2-Oxoglutarate + CoA + NAD+ <=> Succinyl-CoA + CO2 + NADH + H+ (R08549, EC 1.2.1.105). Catalysed by 2-oxoglutarate dehydrogenase E1 component: AJGP001_09230; dihydrolipoyl dehydrogenase: AJGP001_08025, AJGP001_11970; 2-oxoglutarate dehydrogenase E2 component (dihydrolipoamide succinyltransferase): AJGP001_09225.
- D-Glutamate <=> D-Glutamine. D-Glutamine + H2O <=> D-Glutamate + Ammonia (R01579, EC 3.5.1.2). Catalysed by glutaminase: AJGP001_14670; phosphoribosylformylglycinamidine synthase subunit PurQ / glutaminase: AJGP001_04625.
- (3S)-Citramalyl-CoA <=> (S)-2-Methylmalate. Succinyl-CoA + (S)-2-Methylmalate <=> Succinate + (3S)-Citramalyl-CoA (R03154, EC 2.8.3.22). Catalysed by itaconate CoA-transferase: AJGP001_14920.
- trans,trans-Farnesyl diphosphate <=> Squalene. 2 trans,trans-Farnesyl diphosphate + NADPH + H+ <=> Squalene + 2 Diphosphate + NADP+ (R06223, EC 2.5.1.21). Catalysed by farnesyl-diphosphate farnesyltransferase: AJGP001_02570.
- 2-Hydroxy-6-oxoocta-2,4,7-trienoate <=> 3-Vinylcatechol. 3-Vinylcatechol + Oxygen <=> 2-Hydroxy-6-oxoocta-2,4,7-trienoate (R05404, EC 1.13.11.2). Catalysed by catechol 2,3-dioxygenase: AJGP001_02075.
- 2-Methylpropanoyl-CoA <=> 2-Methylprop-2-enoyl-CoA. 2-Methylpropanoyl-CoA + Acceptor <=> 2-Methylprop-2-enoyl-CoA + Reduced acceptor (R02661, EC 1.3.8.1, 1.3.8.7). Catalysed by butyryl-CoA dehydrogenase: AJGP001_14050; acyl-CoA dehydrogenase: AJGP001_02375, AJGP001_14855, AJGP001_14885, AJGP001_14915.
- (S)-Methylmalonate semialdehyde <=> Methylmalonate. (S)-Methylmalonate semialdehyde + NAD+ + H2O <=> Methylmalonate + NADH + H+ (R03869, EC 1.2.1.3). Catalysed by aldehyde dehydrogenase (NAD+): AJGP001_04525, AJGP001_12240.
- 2-Methylpropanoyl-CoA <=> [Dihydrolipoyllysine-residue (2-methylpropanoyl)transferase] S-(2-methylpropanoyl)dihydrolipoyllysine. 2-Methylpropanoyl-CoA + Enzyme N6-(dihydrolipoyl)lysine <=> CoA + [Dihydrolipoyllysine-residue (2-methylpropanoyl)transferase] S-(2-methylpropanoyl)dihydrolipoyllysine (R02662, EC 2.3.1.168). Catalysed by 2-oxoisovalerate dehydrogenase E2 component (dihydrolipoyl transacylase): AJGP001_08040.
- D-Phenylalanine <=> Phenylpyruvate. D-Phenylalanine + 2-Oxoglutarate <=> Phenylpyruvate + D-Glutamate (R01582, EC 2.6.1.21). Catalysed by D-alanine transaminase: AJGP001_06435.
- 2-Phenylacetamide <=> Phenylacetic acid. 2-Phenylacetamide + H2O <=> Phenylacetic acid + Ammonia (R02540, EC 3.5.1.4). Catalysed by amidase: AJGP001_03675.
- L-Phenylalanine <=> 2-Phenylacetamide. L-Phenylalanine + Oxygen <=> 2-Phenylacetamide + CO2 (R00698, EC 1.11.1.21). Catalysed by catalase-peroxidase: AJGP001_17075.
- 4-Hydroxy-3-methoxy-benzaldehyde <=> Vanillate. 4-Hydroxy-3-methoxy-benzaldehyde + NAD+ + H2O <=> Vanillate + NADH + H+ (R05699, EC 1.2.1.67). Catalysed by vanillin dehydrogenase: AJGP001_08870.
- 4-Coumaryl alcohol <=> p-Hydroxyphenyl lignin (R04007, EC 1.11.1.21). Catalysed by catalase-peroxidase: AJGP001_17075.
- Coniferyl alcohol <=> Guaiacyl lignin (R02596, EC 1.11.1.21). Catalysed by catalase-peroxidase: AJGP001_17075.
- Sinapyl alcohol <=> Syringyl lignin (R03919, EC 1.11.1.21). Catalysed by catalase-peroxidase: AJGP001_17075.
- Itaconate <=> Itaconyl-CoA. ATP + Itaconate + CoA <=> ADP + Orthophosphate + Itaconyl-CoA (R02404, EC 6.2.1.5). Catalysed by succinyl-CoA synthetase alpha subunit: AJGP001_11355; succinyl-CoA synthetase beta subunit: AJGP001_11360.
- Itaconate <=> Itaconyl-CoA. Succinyl-CoA + Itaconate <=> Succinate + Itaconyl-CoA (R02407, EC 2.8.3.-). Catalysed by itaconate CoA-transferase: AJGP001_14920.
- Glycerone phosphate <=> Methylglyoxal. Glycerone phosphate <=> Methylglyoxal + Orthophosphate (R01016, EC 4.2.3.3). Catalysed by methylglyoxal synthase: AJGP001_10280.
- GTP <=> Guanosine 3'-diphosphate 5'-triphosphate. ATP + GTP <=> AMP + Guanosine 3'-diphosphate 5'-triphosphate (R00429, EC 2.7.6.5). Catalysed by GTP diphosphokinase / guanosine-3',5'-bis(diphosphate) 3'-diphosphatase: AJGP001_07355; GTP pyrophosphokinase: AJGP001_12335, AJGP001_16550.
- Guanosine 3'-diphosphate 5'-triphosphate <=> Guanosine 3',5'-bis(diphosphate). Guanosine 3'-diphosphate 5'-triphosphate + H2O <=> Guanosine 3',5'-bis(diphosphate) + Orthophosphate (R03409, EC 3.6.1.11, 3.6.1.40). Catalysed by exopolyphosphatase / guanosine-5'-triphosphate,3'-diphosphate pyrophosphatase: AJGP001_00155.
- Guanosine 3',5'-bis(diphosphate) <=> GDP. Guanosine 3',5'-bis(diphosphate) + H2O <=> GDP + Diphosphate (R00336, EC 3.1.7.2). Catalysed by GTP diphosphokinase / guanosine-3',5'-bis(diphosphate) 3'-diphosphatase: AJGP001_07355.
- GDP <=> GTP. GTP + Pyruvate <=> GDP + Phosphoenolpyruvate (R00430, EC 2.7.1.40). Catalysed by pyruvate kinase: AJGP001_06740.
- Guanine <=> GMP. GMP + Diphosphate <=> Guanine + 5-Phospho-alpha-D-ribose 1-diphosphate (R01229, EC 2.4.2.22, 2.4.2.8). Catalysed by hypoxanthine phosphoribosyltransferase: AJGP001_00335; xanthine phosphoribosyltransferase: AJGP001_01660.
- Xanthine <=> Xanthosine 5'-phosphate. Xanthosine 5'-phosphate + Diphosphate <=> Xanthine + 5-Phospho-alpha-D-ribose 1-diphosphate (R02142, EC 2.4.2.22, 2.4.2.8). Catalysed by hypoxanthine phosphoribosyltransferase: AJGP001_00335; xanthine phosphoribosyltransferase: AJGP001_01660.
- Xanthosine 5'-phosphate <=> Xanthosine. Xanthosine 5'-phosphate + H2O <=> Xanthosine + Orthophosphate (R02719, EC 3.1.3.5). Catalysed by 5'-nucleotidase: AJGP001_05790.
- Xanthosine <=> Xanthine. Xanthosine + Orthophosphate <=> Xanthine + alpha-D-Ribose 1-phosphate (R02297, EC 2.4.2.1). Catalysed by purine-nucleoside phosphorylase: AJGP001_09270, AJGP001_09610.
- dGTP <=> dGMP. dGTP + H2O <=> dGMP + Diphosphate (R01855, EC 3.6.1.-). Catalysed by XTP/dITP diphosphohydrolase: AJGP001_07040.
- Deoxyguanosine <=> dGMP. ATP + Deoxyguanosine <=> ADP + dGMP (R01967, EC 2.7.1.113). Catalysed by deoxyguanosine kinase: AJGP001_00100.
- Deoxyguanosine <=> dGMP. dGMP + H2O <=> Deoxyguanosine + Orthophosphate (R01968, EC 3.1.3.5). Catalysed by 5'-nucleotidase: AJGP001_05790.
- Deoxyguanosine <=> Guanine. Deoxyguanosine + Orthophosphate <=> Guanine + 2-Deoxy-D-ribose 1-phosphate (R01969, EC 2.4.2.1). Catalysed by purine-nucleoside phosphorylase: AJGP001_09270, AJGP001_09610.
- Dihydrofolate <=> Folate. Dihydrofolate + NAD+ <=> Folate + NADH + H+ (R02235, EC 1.5.1.3). Catalysed by dihydrofolate reductase: AJGP001_09310.
- Folate <=> Tetrahydrofolate. Tetrahydrofolate + 2 NAD+ <=> Folate + 2 NADH + 2 H+ (R00937, EC 1.5.1.3). Catalysed by dihydrofolate reductase: AJGP001_09310.
- Folinic acid <=> 5,10-Methenyltetrahydrofolate. ATP + Folinic acid + H+ <=> ADP + Orthophosphate + 5,10-Methenyltetrahydrofolate (R02301, EC 6.3.3.2). Catalysed by 5-formyltetrahydrofolate cyclo-ligase: AJGP001_07810.
- Tetrahydrofolate <=> 10-Formyltetrahydrofolate. L-Methionyl-tRNA + 10-Formyltetrahydrofolate <=> Tetrahydrofolate + N-Formylmethionyl-tRNA (R03940, EC 2.1.2.9). Catalysed by methionyl-tRNA formyltransferase: AJGP001_11515.
- Tetrahydrofolate <=> 5,10-Methenyltetrahydrofolate. 5'-Phosphoribosylglycinamide + 5,10-Methenyltetrahydrofolate + H2O <=> 5'-Phosphoribosyl-N-formylglycinamide + Tetrahydrofolate (R04326, EC 2.1.2.2). Catalysed by phosphoribosylglycinamide formyltransferase 1: AJGP001_04645.
- Folate <=> Tetrahydrofolate. Tetrahydrofolate + 2 NADP+ <=> Folate + 2 NADPH + 2 H+ (R00940, EC 1.5.1.3). Catalysed by dihydrofolate reductase: AJGP001_09310.
- Dihydrofolate <=> Folate. Dihydrofolate + NADP+ <=> Folate + NADPH + H+ (R02236, EC 1.5.1.3). Catalysed by dihydrofolate reductase: AJGP001_09310.
- L-Methionine <=> Methanethiol. O-Acetyl-L-homoserine + Methanethiol <=> L-Methionine + Acetate (R00651, EC 2.5.1.49). Catalysed by O-acetylhomoserine (thiol)-lyase: AJGP001_14555.
- Thiosulfate <=> Sulfite. Thiosulfate + Cyanide ion <=> Sulfite + Thiocyanate (R01931, EC 2.8.1.1). Catalysed by thiosulfate/3-mercaptopyruvate sulfurtransferase: AJGP001_04385, AJGP001_10150.
- P1,P4-Bis(5'-adenosyl)tetraphosphate <=> ADP. P1,P4-Bis(5'-adenosyl)tetraphosphate + H2O <=> 2 ADP (R00125, EC 3.6.1.41). Catalysed by bis(5'-nucleosyl)-tetraphosphatase (symmetrical): AJGP001_07505.
- Adenosine <=> Adenine. Adenosine + Orthophosphate <=> Adenine + alpha-D-Ribose 1-phosphate (R01561, EC 2.4.2.1). Catalysed by purine-nucleoside phosphorylase: AJGP001_09270, AJGP001_09610; purine-nucleoside/S-methyl-5'-thioadenosine phosphorylase / adenosine deaminase: AJGP001_08910.
- AMP <=> Adenine. AMP + Diphosphate <=> Adenine + 5-Phospho-alpha-D-ribose 1-diphosphate (R00190, EC 2.4.2.7). Catalysed by adenine phosphoribosyltransferase: AJGP001_07340.
- dATP <=> dADP. dATP + Pyruvate <=> dADP + Phosphoenolpyruvate (R01138, EC 2.7.1.40). Catalysed by pyruvate kinase: AJGP001_06740.
- dADP <=> dAMP. ATP + dAMP <=> ADP + dADP (R01547, EC 2.7.4.3). Catalysed by adenylate kinase: AJGP001_00780.
- dAMP <=> Deoxyadenosine. dAMP + H2O <=> Deoxyadenosine + Orthophosphate (R02088, EC 3.1.3.5). Catalysed by 5'-nucleotidase: AJGP001_05790.
- Deoxyadenosine <=> Adenine. Deoxyadenosine + Orthophosphate <=> Adenine + 2-Deoxy-D-ribose 1-phosphate (R02557, EC 2.4.2.1). Catalysed by purine-nucleoside phosphorylase: AJGP001_09270, AJGP001_09610.
- dAMP <=> Deoxyadenosine. ATP + Deoxyadenosine <=> ADP + dAMP (R02089, EC 2.7.1.76). Catalysed by deoxyadenosine/deoxycytidine kinase: AJGP001_00105.
- Methanesulfonic acid <=> Sulfite. Methanesulfonic acid + Reduced FMN + Oxygen <=> FMN + Sulfite + H2O + Formaldehyde (R10206, EC 1.14.14.34, 1.14.14.5). Catalysed by FMN reductase: AJGP001_14320.
- L-Methionine <=> Methanethiol. L-Methionine + H2O <=> Methanethiol + Ammonia + 2-Oxobutanoate (R00654, EC 4.4.1.11). Catalysed by methionine-gamma-lyase: AJGP001_06580.
- L-Methionine <=> L-Methionine S-oxide. L-Methionine + Thioredoxin disulfide + H2O <=> L-Methionine S-oxide + Thioredoxin (R02025, EC 1.8.4.14). Catalysed by L-methionine (R)-S-oxide reductase: AJGP001_06585.
- Cob(I)yrinate a,c diamide <=> Adenosyl cobyrinate a,c diamide. Cob(I)yrinate a,c diamide + ATP <=> Adenosyl cobyrinate a,c diamide + Triphosphate (R05220, EC 2.5.1.17). Catalysed by cob(I)alamin adenosyltransferase: AJGP001_04980, AJGP001_08800, AJGP001_14085.
- 1-(5'-Phosphoribosyl)-5-amino-4-imidazolecarboxamide <=> 5-Amino-4-imidazolecarboxyamide. 1-(5'-Phosphoribosyl)-5-amino-4-imidazolecarboxamide + Diphosphate <=> 5-Amino-4-imidazolecarboxyamide + 5-Phospho-alpha-D-ribose 1-diphosphate (R04378, EC 2.4.2.7). Catalysed by adenine phosphoribosyltransferase: AJGP001_07340.
- Hypoxanthine <=> Adenine. Adenine + H2O <=> Hypoxanthine + Ammonia (R01244, EC 3.5.4.2). Catalysed by adenine deaminase: AJGP001_04665.
- Hypoxanthine <=> Deoxyinosine. Deoxyinosine + Orthophosphate <=> Hypoxanthine + 2-Deoxy-D-ribose 1-phosphate (R02748, EC 2.4.2.1). Catalysed by purine-nucleoside phosphorylase: AJGP001_09270, AJGP001_09610.
- IMP <=> Hypoxanthine. IMP + Diphosphate <=> Hypoxanthine + 5-Phospho-alpha-D-ribose 1-diphosphate (R01132, EC 2.4.2.8). Catalysed by hypoxanthine phosphoribosyltransferase: AJGP001_00335.
- IMP <=> GMP. IMP + Ammonia + NADP+ <=> GMP + NADPH + H+ (R01134, EC 1.7.1.7). Catalysed by GMP reductase: AJGP001_08845.
- Dimethylallyl diphosphate <=> tRNA containing 6-isopentenyladenosine. Dimethylallyl diphosphate + tRNA adenine <=> Diphosphate + tRNA containing 6-isopentenyladenosine (R01122, EC 2.5.1.75). Catalysed by tRNA dimethylallyltransferase: AJGP001_11080.
- 3-Methyl-2-oxobutanoic acid <=> L-Valine. L-Valine + H2O + NAD+ <=> 3-Methyl-2-oxobutanoic acid + Ammonia + NADH + H+ (R01434, EC 1.4.1.9). Catalysed by leucine dehydrogenase: AJGP001_08015.
